2702.328 (emmamglass/bacterialvaginosis_interactions), a genome-scale metabolic model of Gardnerella vaginalis: subsystems with one or two reactions
The model file names no subsystems; reactions are grouped by the subsystem or pathway that their identifiers have in BiGG, VMH, KEGG or MetaCyc, so a group may be only a fragment of its pathway.
Identifiers like gvh:HMPREF9231_0430 are KEGG genes, often of other species, which seem to stand in for this genome's matching genes.

1. Hydroxymethylglutaryl Coa Synthase, Mitochondrial, EC 2.3.3.10, 4.1.3.5
   Acetyl-CoA + Acetoacetyl-CoA + H2O -> CoA + HMG-CoA + H+  (cytosol)
   Genes: gvh:HMPREF9231_0430
Subsystem: Synthesis and degradation of ketone bodies

1. Palmitoyl-Coa Deacylase, EC 3.1.2.2, 3.1.2.22
   Palmitoyl-CoA + H2O -> Palmitate + CoA + H+  (cytosol)
   Genes: sper:EW093_07135
2. Acetyl-Coa C-Acyltransferase, Putative / 3-Ketoacyl-Coa Thiolase, Putative, EC 2.3.1.16, 2.3.1.9
   Butyryl-CoA + Acetyl-CoA <-> 3-Oxohexanoyl-CoA + CoA  (cytosol)
   Genes: gvh:HMPREF9231_0432
Subsystem: Fatty acid elongation

1. ATP:molybdopterin adenylyltransferase, EC 2.7.7.75
   Molybdopterin + ATP <-> 5'-O-{[({[(5aR,8R,9aR)-2-amino-4-oxo-6-sulfanyl-7-sulfido-3,5,5a,8,9a,10-hexahydro-4H-pyrano[3,2-g]pteridin-8-yl]methoxy}phosphinato)oxy]phosphinato}adenosine + PPi  (cytosol)
   Genes: bbay:A4V04_07180
2. Adenylyl-Molybdopterin:Molybdate Molybdate Transferase (Amp-Forming), EC 2.10.1.1
   Molybdate + 5'-O-{[({[(5aR,8R,9aR)-2-amino-4-oxo-6-sulfanyl-7-sulfido-3,5,5a,8,9a,10-hexahydro-4H-pyrano[3,2-g]pteridin-8-yl]methoxy}phosphinato)oxy]phosphinato}adenosine + H+ <-> Mo-molybdopterin + H2O + AMP  (cytosol)
   Genes: lxl:KDY119_02433 or iva:Isova_2221 or aai:AARI_04680
Subsystem: molybdenum cofactor biosynthesis

1. Biotin:CoA ligase (AMP-forming), EC 6.2.1.11, 6.3.4.10, 6.3.4.11
   BIOT + ATP -> Biotinyl-5-AMP + PPi  (cytosol)
   Genes: gvh:HMPREF9231_1192 or dga:DEGR_01000
2. Biotinyl-5'-AMP:apo-[carboxylase] ligase (AMP-forming), EC 6.3.4.10, 6.3.4.11, 6.3.4.15
   Apo-[carboxylase] + Biotinyl-5-AMP <-> Holo-[carboxylase] + AMP + 2 H+  (cytosol)
   Genes: gvh:HMPREF9231_1192 or dga:DEGR_01000
Subsystem: Biotin metabolism

1. ALAR, EC 5.1.1.1
   L-Alanine <-> D-Alanine  (cytosol)
   Genes: gvh:HMPREF9231_0659 or rrs:RoseRS_2559 or ain:Acin_1813 or coa:DR71_1499
2. ALAALAr, EC 6.3.2.4
   ATP + 2 D-Alanine -> ADP + Phosphate + H+ + Ala-Ala  (cytosol)
   Genes: gvh:HMPREF9231_1243
Subsystem: D-Alanine metabolism

1. N-Acetyl-D-galactosaminyl-(N-acetylneuraminyl)-D-galactosyl-D- glucosylceramide N-acetylhexosaminohydrolase, EC 3.2.1.52
   GM2 + H2O <-> N-Acetyl-beta-D-galactosamine + GM3  (cytosol)
   Genes: acel:acsn021_26320 or vig:BKP57_05100 or gdj:Gdia_1396 or air:NCTC12972_01135
Subsystem: Glycosphingolipid biosynthesis - ganglio series

1. Estrone 3-sulfate sulfohydrolase, EC 3.1.6.1, 3.1.6.2
   Estrone 3-sulfate + H2O -> Estrone + Sulfate + H+  (cytosol)
   Genes: vir:X953_15095
Subsystem: Steroid hormone biosynthesis

1. 3-Ketolactose Hydrolase, EC 3.2.1.23
   3-Ketolactose + H2O <-> 3-Keto-beta-D-galactose + beta-D-Glucose  (cytosol)
   Genes: alus:STSP2_02529 or gvh:HMPREF9231_1385 or bbp:BBPR_0482 or tit:Thit_0052
Subsystem: lactose degradation II

1. 4-amino-5-aminomethyl-2-methylpyrimidine aminohydrolase, EC 3.5.99.2
   NH3 + Toxopyrimidine -> (4-amino-2-methylpyrimidin-5-yl)methanaminium + H2O + H+  (cytosol)
   Genes: gvh:HMPREF9231_0569
Subsystem: base-degraded thiamine salvage

1. (R)-Prunasin beta-D-glucohydrolase, EC 3.2.1.118
   H2O + (R)-Prunasin <-> Mandelonitrile + ALPHA-D-GLUCOSE  (cytosol)
   Genes: noa:BKM31_32915 or now:GBF35_11770
2. amygdalin beta-glucosidase, EC 3.2.1.117
   (R)-Prunasin + ALPHA-D-GLUCOSE <-> (R)-Amygdalin + H2O  (cytosol)
   Genes: noa:BKM31_32915 or now:GBF35_11770
Subsystem: Cyanoamino acid metabolism

1. Beta-D-Glucosyl-2-Coumarinate Glucohydrolase, EC 3.2.1.21
   beta-D-Glucosyl-2-coumarinate + H2O <-> 2-Coumarinate + beta-D-Glucose  (cytosol)
   Genes: noa:BKM31_32915 or now:GBF35_11770
Subsystem: Phenylpropanoid biosynthesis

1. Reduced Ferredoxin:Acetylene Oxidoreductase (Atp-Hydrolysing), EC 1.18.6.1
   Ethyne + H2O + ATP + H+ + Reducedferredoxin <-> Ethylene + ADP + Phosphate + Oxidizedferredoxin  (cytosol)
   Genes: cyp:PCC8801_1785
2. cis-3-Chloro-2-propene-1-ol:NAD+ oxidoreductase, EC 1.1.1.1
   cis-3-Chloro-2-propene-1-ol + NAD <-> cis-3-Chloroallyl aldehyde + NADH + H+  (cytosol)
   Genes: gvg:HMPREF0421_21285 or gvg:HMPREF0421_20841
Subsystem: Chloroalkane and chloroalkene degradation

1. 1-deoxy-1-imino-D-erythrose 4-phosphate synthase, EC 2.2.1.1
   ribose-5-phosphate + Aminofructose 6-phosphate <-> Iminoerythrose 4-phosphate + Sedoheptulose7-phosphate  (cytosol)
   Genes: gvh:HMPREF9231_0780 or apv:Apar_0129
Subsystem: Biosynthesis of ansamycins

1. Acrylamidase, EC 3.5.1.4
   Acrylamide + H2O -> Acrylate + NH3  (cytosol)
   Genes: lagg:B0E33_10030 or vei:Veis_0353
Subsystem: Styrene degradation

1. Indole Acetamide Hydrolase, EC 3.5.1.4
   Indole-3-acetamide + H2O -> Indoleacetate + NH3  (cytosol)
   Genes: lagg:B0E33_10030 or vei:Veis_0353
2. Acetyl-CoA:aralkylamine N-acetyltransferase, EC 2.3.1.87
   Serotonin + Acetyl-CoA -> N-Acetylserotonin + CoA + H+  (cytosol)
   Genes: sff:FOB90_08355
Subsystem: Tryptophan metabolism

1. 4-isopropenyl-7-methyloxepan-2-one lactonohydrolase, EC 3.1.1.83
   (4S,7R)-4-Isopropenyl-7-methyl-2-oxo-oxepanone + H2O -> (3S)-6-Hydroxy-3-isopropenyl-heptanoate + H+  (cytosol)
   Genes: lmoi:VV02_08280
Subsystem: Limonene and pinene degradation

1. epsilon-Caprolactone lactonohydrolase, EC 3.1.1.-, 3.1.1.17
   2-Oxepanone + H2O -> 6-Hydroxyhexanoate + H+  (cytosol)
   Genes: lmoi:VV02_08280
Subsystem: Caprolactam degradation

1. Chloroacetic acid halidohydrolase, EC 3.8.1.2, 3.8.1.3
   Chloroacetic acid + H2O <-> Cl- + Glycolate + H+  (cytosol)
   Genes: gvg:HMPREF0421_20683
Subsystem: Chlorocyclohexane and chlorobenzene degradation

1. Acetyl-Coa C-Acyltransferase, Putative / 3-Ketoacyl-Coa Thiolase, Putative, EC 2.3.1.9
   2 Acetyl-CoA <-> CoA + Acetoacetyl-CoA  (cytosol)
   Genes: gvh:HMPREF9231_0432
2. primary_alcohol:NAD+ oxidoreductase, EC 1.1.1.1, 1.1.1.71
   1-Alcohol + NAD <-> RCHO + NADH + H+  (cytosol)
   Genes: gvg:HMPREF0421_21285 or gvg:HMPREF0421_20841
Subsystem: Fatty Acid Degradation

1. 4-Hydroxybutanoate:NAD+ oxidoreductase, EC 1.1.1.61, 1.2.1.16
   4-Oxobutanoate + NADH + H+ <-> 4-Hydroxybutanoate + NAD  (cytosol)
   Genes: gvh:HMPREF9231_0570
2. butanal dehydrogenase, EC 1.2.1.10, 1.2.1.57, 1.2.1.87
   Butanal + NAD + CoA <-> NADH + H+ + Butyryl-CoA  (cytosol)
   Genes: gvg:HMPREF0421_21285
Subsystem: Butanoate metabolism

1. Phosphoenolpyruvate:glycerone phosphotransferase, EC 2.7.1.121
   Glycerone + Phosphoenolpyruvate -> Pyruvate + Glycerone-phosphate  (cytosol)
   Genes: labt:FIU93_29430
Subsystem: glycerol degradation V

1. Carbonic acid hydro-lyase, EC 4.2.1.1
   H+ + H2CO3 <-> H2O + CO2  (cytosol)
   Genes: gvg:HMPREF0421_20156
Subsystem: cyanate degradation

1. Glu-Trna(Gln):L-Glutamine Amido-Ligase(Adp-Forming), EC 6.3.5.7
   Glu-tRNA(Gln) + H2O + ATP + L-Glutamine <-> Gln-tRNA(Gln) + ADP + Phosphate + L-Glutamate + H+  (cytosol)
   Genes: gva:HMPREF0424_0106 or gvg:HMPREF0421_20065 or nac:AQV86_03005 or gvg:HMPREF0421_20064
2. Asp-tRNA(Asn):L-glutamine amido-ligase (ADP-forming), EC 6.3.5.6
   Asn-tRNA(Asn) + ADP + Phosphate + L-Glutamate + 2 H+ <-> Asp-tRNA(Asn) + H2O + ATP + L-Glutamine  (cytosol)
   Genes: gva:HMPREF0424_0106 or gvg:HMPREF0421_20065 or nac:AQV86_03005 or gvg:HMPREF0421_20064
Subsystem: Aminoacyl-tRNA biosynthesis

1. S-Methyl-5'-Thioadenosine Amidohydrolase, EC 3.5.4.31
   5-Methylthioadenosine + H2O + H+ <-> 5'-Deoxy-5'-methylthioinosine + NH3  (cytosol)
   Genes: ddl:Desdi_2652
Subsystem: S-methyl-5'-thioadenosine degradation III

1. O3-Acetyl-L-serine acetate-lyase (adding hydrogen sulfide), EC 2.5.1.47
   O-Acetyl-L-serine + Selenide <-> Selenocysteine + Acetate  (cytosol)
   Genes: gvg:HMPREF0421_21031 or pfla:Pflav_073950
Subsystem: superpathway of seleno-compound metabolism

1. 5-Amino-2-oxopentanoate:2-oxoglutarate aminotransferase, EC 2.6.1.9
   imidazole acetol-phosphate + L-Glutamate <-> L-histidinol-phosphate + 2-Oxoglutarate  (cytosol)
   Genes: gvg:HMPREF0421_21299
Subsystem: Histidine metabolism

1. rxn07486, EC 2.7.1.69
   L-Ascorbate + Protein N-pros-phosphohistidine <-> L-Ascorbate 6-phosphate + Protein histidine  (cytosol)
   Genes: gvh:HMPREF9231_0676
Subsystem: Ascorbate and aldarate metabolism

1. D-Ribose Pyranase, EC 5.-.-.-, 5.4.99.-, 5.4.99.62
   Ribose <-> beta-D-Ribofuranose  (cytosol)
   Genes: gvg:HMPREF0421_20201
Subsystem: ribose phosphorylation

1. FMN reductase, EC 1.5.1.-, 1.5.1.29, 1.5.1.38
   NADPH + FMN + H+ <-> FMNH2 + NADP  (cytosol)
   Genes: gvh:HMPREF9231_0112
Subsystem: Butirosin and neomycin biosynthesis

1. Alcohol:Nad+ Oxidoreductase, EC 1.1.1.1
   (2-Naphthyl)methanol + NAD <-> 2-Naphthaldehyde + NADH + H+  (cytosol)
   Genes: gvg:HMPREF0421_21285 or gvg:HMPREF0421_20841
2. 1-Hydroxymethylnaphthalene:Nad+ Oxidoreductase, EC 1.1.1.1
   1-Naphthalenemethanol + NAD <-> 1-Naphthaldehyde + NADH + H+  (cytosol)
   Genes: gvg:HMPREF0421_21285 or gvg:HMPREF0421_20841
Subsystem: Naphthalene degradation

1. 1D-myo-Inositol 1-phosphate phosphohydrolase, EC 3.1.3.25
   Inositol 1-phosphate + H2O -> L-Inositol + Phosphate  (cytosol)
   Genes: gvg:HMPREF0421_20796
2. 1D-myo-Inositol 4-phosphate phosphohydrolase, EC 3.1.3.25
   Inositol 4-phosphate + H2O -> Phosphate + L-Inositol  (cytosol)
   Genes: gvg:HMPREF0421_20796
Subsystem: Inositol phosphate metabolism

1. carbon-monoxide,water:ferredoxin oxidoreductase, EC 1.2.7.4
   CO2 + 3 H+ + Reducedferredoxin <-> CO + H2O + Oxidizedferredoxin  (cytosol)
   Genes: cthm:CFE_0172
2. Fructose-Bisphosphate Aldolase, Putative, EC 4.1.2.13
   Glycerone-phosphate + Glyceraldehyde3-phosphate <-> D-fructose-1,6-bisphosphate  (cytosol)
   Genes: gvh:HMPREF9231_1338
Subsystem: Methane metabolism

1. Retinol Dehydrogenase, EC 1.1.1.1, 1.1.1.105
   Retinol + NAD <-> Retinal + NADH + H+  (cytosol)
   Genes: gvg:HMPREF0421_20841
Subsystem: Retinol metabolism

1. (2S)-2-Amino-4-Deoxychorismate:L-Glutamate Aminotransferase, EC 2.6.1.86
   L-Glutamine + Chorismate <-> 2-amino-2-deoxyisochorismic acid + L-Glutamate  (cytosol)
   Genes: mste:MSTE_00260
Subsystem: phenazine-1-carboxylate biosynthesis

1. Udp-N-Acetyl-D-Glucosamine:Undecaprenyl-Phosphate N-Acetyl-D-Glucosamine Phosphotransferase, EC 2.7.8.33
   UDP-N-acetylglucosamine + Undecaprenylphosphate <-> Undecaprenyl diphospho N-acetyl-glucosamine + UMP  (cytosol)
   Genes: gvg:HMPREF0421_20944
Subsystem: enterobacterial common antigen biosynthesis

1. alkanesulfonate, reduced-FMN:oxygen oxidoreductase, EC 1.14.14.5
   Alkanesulfonate + O2 + FMNH2 <-> H2O + FMN + Sulfite + RCHO  (cytosol)
   Genes: pam:PANA_1376
Subsystem: Sulfur metabolism

1. Cytosol Aminopeptidase, EC 3.4.11.1, 3.4.11.2, 3.4.11.23
   R-S-Cysteinylglycine + H2O <-> R-S-Alanine + Glycine  (cytosol)
   Genes: gvg:HMPREF0421_21190
2. L-cysteinylglycine dipeptidase, EC 3.4.11.1, 3.4.11.2, 3.4.11.23
   Cys-Gly + H2O <-> Glycine + L-Cysteine  (cytosol)
   Genes: gvg:HMPREF0421_21190
Subsystem: Glutathione metabolism

1. rxn46555_c
   Cellotetraose + 3 H2O <-> 4 D-Glucose  (cytosol)
Subsystem: cellulose degradation I (cellulosome)

1. rxn41427_c, EC 2.8.1.m
   2 Reduced-ferredoxins + 3 H+ + H2S + L-Aspartate4-semialdehyde <-> 2 Oxidized-ferredoxins + H2O + Homocysteine  (cytosol)
Subsystem: L-methionine biosynthesis IV (archaea)

1. rxn45744_c
   (2S)-2,3-bis{[(3R,7R,11R)-3,7,11,15-tetramethylhexadecyl]oxy}propyl phosphate + 16 Oxidized-ferredoxins <-> 2,3-Bis-O-(geranylgeranyl)glycerol 1-phosphate + 16 H+ + 16 Reduced-ferredoxins  (cytosol)
2. rxn46348_c, EC 1.3.1.101
   8 NAD(P)+ + (2S)-2,3-bis{[(3R,7R,11R)-3,7,11,15-tetramethylhexadecyl]oxy}propyl phosphate <-> 8 H+ + 2,3-Bis-O-(geranylgeranyl)glycerol 1-phosphate + 8 NADH-P-OR-NOP  (cytosol)
Subsystem: archaetidylserine and archaetidylethanolamine biosynthesis

1. SULFITE-REDUCTASE-FERREDOXIN-RXN, EC 1.8.7.1
   3 H2O + H2S + 6 Oxidized-ferredoxins <-> 6 H+ + Sulfite + 6 Reduced-ferredoxins  (cytosol)
Subsystem: assimilatory sulfate reduction II

1. rxn42091_c
   L-Lysine + L-2,4-Diaminobutyrate + 2 N5-formyl-N5-hydroxy-L-ornithine + 11 ATP + L-Glutamate + L-Arginine + 2 L-Serine + L-Tyrosine + 2 L-Threonine <-> ferribactin + H2O + 11 PPi + 11 AMP + 22 H+  (cytosol)
2. RXN-11126
   2 N5-formyl-N5-hydroxy-L-ornithine + L-Glutamate + L-Lysine + L-Arginine + 2 L-Serine + L-Tyrosine + 2 L-Threonine + L-2,4-Diaminobutyrate <-> ferribactin + 12 H2O  (cytosol)
Subsystem: pyoverdine I biosynthesis

1. squalene synthase, EC 2.5.1.21
   NADH-P-OR-NOP + 2 Farnesyldiphosphate <-> Supraene + NAD(P)+ + 2 PPi + H+  (cytosol)
Subsystem: superpathway of ergosterol biosynthesis I

1. 4,4'-Diapophytoene:Fad Oxidoreductase, EC 1.3.8.2
   Dehydrosqualene -> 4,4'-Diaponeurosporene + 6 H+  (cytosol)
2. 4,4'-Diapophytoene:Fad Oxidoreductase, EC 1.3.8.o
   3 FADH2 + 4,4'-Diaponeurosporene -> 3 FAD + Dehydrosqualene  (cytosol)
Subsystem: Carotenoid biosynthesis

1. rxn42436_c, EC 2.6.1.77
   Pyruvate + Hypotaurine <-> 2-sulfinoacetaldehyde + L-Alanine  (cytosol)
2. rxn44232_c
   2-sulfinoacetaldehyde + H2O <-> Acetaldehyde + Sulfite  (cytosol)
Subsystem: hypotaurine degradation

1. Udp-N-Acetyl-D-Mannosamine:N-Acetyl-Beta-D-Glucosaminyldiphosphoundecaprenol Beta-1,4-N-Acetylmannosaminyltransferase, EC 2.4.1.187
   UDP-N-acetyl-D-mannosamine + Undecaprenyl diphospho N-acetyl-glucosamine <-> N-Acetyl-beta-D-mannosaminyl-1,4-N-acetyl-D- glucosaminyldiphosphoundecaprenol + UDP  (cytosol)
Subsystem: poly(ribitol phosphate) wall teichoic acid biosynthesis I (B. subtilis)

1. Anthranilate Hydroxylase, EC 1.14.12.1
   O2 + 3 H+ + Anthranilate + NADH-P-OR-NOP <-> CO2 + NH3 + Catechol + NAD(P)+  (cytosol)
Subsystem: indole-3-acetate degradation

1. rxn11510, EC 2.7.1.-, 2.7.1.218
   ATP + fructoselysine <-> Fructoselysine 6-phosphate + ADP + H+  (cytosol)
2. R08125, EC 3.5.-.-
   Fructoselysine 6-phosphate + H2O <-> L-Lysine + beta-D-Glucose 6-phosphate  (cytosol)
Subsystem: fructoselysine and psicoselysine degradation

1. bifurcating [FeFe] hydrogenase, EC 1.12.1.4
   NAD + 2 H2 + 2 Oxidized-ferredoxins <-> NADH + 3 H+ + 2 Reduced-ferredoxins  (cytosol)
Subsystem: hydrogen production I

1. RXN-9458.ce
   2 Fe2+ [extracellular] <-> 2 Fe2+ [cytosol]
Subsystem: iron reduction and absorption